One subsystem of Gut microbiome atlas model msp_0108, a genome-scale metabolic model of Enterobacter hormaechei (metagenomic species pangenome msp_0108): 8 reactions.
The model file names no subsystems; reactions are grouped by the subsystem or pathway that their identifiers have in BiGG, VMH, KEGG or MetaCyc, so a group may be only a fragment of its pathway.

1. UDP-N-acetylmuramoyl-L-alanyl-D-glutamyl-L-lysine:alanyl-D-alanine, EC 6.3.2.10
   ATP + Ala-Ala + UDP-N-acetylmuramoyl-L-alanyl-D-glutamyl-L-lysine → ADP + Phosphate + H+ + UDP-N-acetylmuramoyl-L-alanyl-D-glutamyl-L-lysyl-D-alanyl-D-alanine  (cytosol)

2. UDP-N-acetylmuramoyl-L-alanyl-D-glutamyl-L-lysine:alanyl-D-alanine, EC 6.3.2.10
   ATP + Ala-Ala + UDP-N-acetylmuramoyl-L-alanyl-gamma-D-glutamyl-L-lysine → ADP + Phosphate + H+ + UDPMurAc(oyl-L-Ala-D-gamma-Glu-L-Lys-D-Ala-D-Ala)  (cytosol)

3. UDPMurAc(oyl-L-Ala-D-gamma-Glu-L-Lys-D-Ala-D-Ala):undecaprenyl-, EC 2.7.8.13
   Undecaprenylphosphate + UDPMurAc(oyl-L-Ala-D-gamma-Glu-L-Lys-D-Ala-D-Ala) ⇌ UMP + MurAc(oyl-L-Ala-D-gamma-Glu-L-Lys-D-Ala-D-Ala)-diphospho- undecaprenol  (cytosol)

4. UDPMurAc(oyl-L-Ala-D-gamma-Glu-L-Lys-D-Ala-D-Ala):undecaprenyl-, EC 2.7.8.13
   Undecaprenylphosphate + UDP-N-acetylmuramoyl-L-alanyl-D-glutamyl-6-carboxy-L-lysyl-D-alanyl- D-alanine ⇌ UMP + Undecaprenyl-diphospho-N-acetylmuramoyl-L-alanyl-D-glutamyl-meso-2-6-diaminopimeloyl-D-alanyl-D-alanine  (cytosol)

5. UDP-N-acetylglucosamine-N-acetylmuramyl-(pentapeptide)pyrophosphoryl-undecaprenol N-acetylglucosamine transferase, EC 2.4.1.227
   UDP-N-acetylglucosamine + Undecaprenyl-diphospho-N-acetylmuramoyl-L-alanyl-D-glutamyl-meso-2-6-diaminopimeloyl-D-alanyl-D-alanine ⇌ UDP + Undecaprenyl-diphospho-N-acetylmuramoyl--N-acetylglucosamine-L-ala-D-glu-meso-2-6-diaminopimeloyl-D-ala-D-ala  (cytosol)

6. UDP-N-acetylglucosamine-N-acetylmuramyl-(pentapeptide)pyrophosphoryl-undecaprenol N-acetylglucosamine transferase, EC 2.4.1.227
   UDP-N-acetylglucosamine + MurAc(oyl-L-Ala-D-gamma-Glu-L-Lys-D-Ala-D-Ala)-diphospho- undecaprenol ⇌ UDP + Undecaprenyl-diphospho-N-acetylmuramoyl-(N-acetylglucosamine)-L-alanyl-gamma-D-glutamyl-L-lysyl-D-alanyl-D-alanine  (cytosol)

7. Undecaprenyl-diphospho-N-acetylmuramoyl-(N-acetylglucosamine)-, EC 6.3.1.2
   ATP + NH3 + Undecaprenyl-diphospho-N-acetylmuramoyl-(N-acetylglucosamine)-L-alanyl-gamma-D-glutamyl-L-lysyl-D-alanyl-D-alanine → ADP + Phosphate + H+ + Undecaprenyl-diphospho-N-acetylmuramoyl-(N-acetylglucosamine)-L-alanyl-D-isoglutaminyl-L-lysyl-D-alanyl-D-alanine  (cytosol)

8. Undecaprenyl-diphosphate phosphohydrolase, EC 3.6.1.27
   H2O + Bactoprenyl diphosphate → Phosphate + H+ + Undecaprenylphosphate  (cytosol)

Subsystem: Peptidoglycan biosynthesis